output_orthofinder_from_HS (PaulineGHG/aucomana): inosine-5'-phosphate biosynthesis III
Organism: an organism or community that the file does not name
3 reactions and 3 genes.

reaction | equation | compartment | EC | gene rule | PMID
IMPCYCLOHYDROLASE-RXN: phosphoribosylaminoimidazolecarboxamide formyltransferase/IMP cyclohydrolase | IMP + H2O <-> 5-formamido-1-(5-phospho-D-ribosyl)-imidazole-4-carboxamide | cytosol | - | SF4078 | -
SAICARSYN-RXN: phosphoribosylaminoimidazole-succinocarboxamide synthase | ATP + L-aspartate + 5-amino-1-(5-phospho-D-ribosyl)imidazole-4-carboxylate -> H+ + ADP + phosphate + 5'-phosphoribosyl-4-(N-succinocarboxamide)-5-aminoimidazole | cytosol | - | SF2519 | -
AICARSYN-RXN: adenylosuccinate lyase | 5'-phosphoribosyl-4-(N-succinocarboxamide)-5-aminoimidazole <-> 5-amino-1-(5-phospho-D-ribosyl)imidazole-4-carboxamide + fumarate | cytosol | - | SF1150 | -

Genes: SF1150, SF4078, SF2519